A KEGG organism pathway
Organism: Saccharolobus islandicus L.D.8.5 (Prokaryotes > Archaea > Thermoproteota > Saccharolobus)
Projected from a reference pathway through KEGG orthologs, so not all of it need apply to this organism.
Only part of this genome's gene assignments is listed here.

## Genes
LD85_3130: isocitrate dehydrogenase, NADP-dependent [K00031; EC 1.1.1.42]
LD85_1979: mevalonate kinase [K00869; EC 2.7.1.36]
LD85_2580: AMP-dependent synthetase and ligase [K01897; EC 6.2.1.3]
LD85_2044: superoxide dismutase, Fe-Mn family [K04564; EC 1.15.1.1]

Name of this pathway: Peroxisome - Saccharolobus islandicus L.D.8.5
KEGG pathway sii04146
Class: Cellular Processes > Transport and catabolism
